# Biosynthesis of nucleotide sugars - Lachancea thermotolerans
KEGG pathway lth01250
Organism: Lachancea thermotolerans (Eukaryotes > Fungi > Ascomycetes > Saccharomycetes)
The steps and any description are KEGG's general ones. This genome's genes are matched to them by orthology.
Class: Pathway map

UDP-GlcNAc biosynthesis, eukaryotes, Fru-6P => UDP-GlcNAc (module M00892, complete in this genome):
(1) D-Fructose 6-phosphate => D-Glucosamine 6-phosphate. L-Glutamine + D-Fructose 6-phosphate <=> L-Glutamate + D-Glucosamine 6-phosphate (R00768, EC 2.6.1.16). Catalysed by glutamine---fructose-6-phosphate transaminase (isomerizing): KLTH0D05522g.
(2) D-Glucosamine 6-phosphate => N-Acetyl-D-glucosamine 6-phosphate. Acetyl-CoA + D-Glucosamine 6-phosphate <=> CoA + N-Acetyl-D-glucosamine 6-phosphate (R02058, EC 2.3.1.4). Catalysed by glucosamine-phosphate N-acetyltransferase: KLTH0A02948g.
(3) N-Acetyl-D-glucosamine 6-phosphate <=> N-Acetyl-alpha-D-glucosamine 1-phosphate (R08193, EC 5.4.2.3). Catalysed by phosphoacetylglucosamine mutase: KLTH0C11506g.
(4) N-Acetyl-alpha-D-glucosamine 1-phosphate => UDP-N-acetyl-alpha-D-glucosamine. UTP + N-Acetyl-alpha-D-glucosamine 1-phosphate <=> Diphosphate + UDP-N-acetyl-alpha-D-glucosamine (R00416, EC 2.7.7.23). Catalysed by UDP-N-acetylglucosamine/UDP-N-acetylgalactosamine diphosphorylase: KLTH0F09900g.

UDP-Glc biosynthesis, Glc => UDP-Glc (module M00549, complete in this genome):
(1) alpha-D-Glucose => alpha-D-Glucose 6-phosphate. ATP + alpha-D-Glucose <=> ADP + alpha-D-Glucose 6-phosphate (R01786, EC 2.7.1.1). Catalysed by hexokinase: KLTH0D16522g, KLTH0F01144g, KLTH0G00440g.
(2) alpha-D-Glucose 6-phosphate => D-Glucose 1-phosphate. D-Glucose 1-phosphate <=> alpha-D-Glucose 6-phosphate (R00959, EC 5.4.2.2). Catalysed by phosphoglucomutase: KLTH0C03872g, KLTH0D04796g.
(3) D-Glucose 1-phosphate => UDP-glucose. UTP + D-Glucose 1-phosphate <=> Diphosphate + UDP-glucose (R00289, EC 2.7.7.9). Catalysed by UTP--glucose-1-phosphate uridylyltransferase: KLTH0D07238g.

GDP-Man biosynthesis, Man => GDP-Man (module M01015, complete in this genome):
(1) D-Mannose => D-Mannose 6-phosphate. ATP + D-Mannose <=> ADP + D-Mannose 6-phosphate (R01326, EC 2.7.1.1). Catalysed by hexokinase: KLTH0D16522g, KLTH0F01144g, KLTH0G00440g.
(2) D-Mannose 6-phosphate <=> D-Mannose 1-phosphate (R01818, EC 5.4.2.8). Catalysed by phosphomannomutase: KLTH0G19140g.
(3) D-Mannose 1-phosphate => GDP-mannose. GTP + D-Mannose 1-phosphate <=> Diphosphate + GDP-mannose (R00885, EC 2.7.7.13). Catalysed by mannose-1-phosphate guanylyltransferase: KLTH0D13948g.

UDP-Gal biosynthesis, Gal => UDP-Gal (module M00554, complete in this genome):
(1) alpha-D-Galactose => alpha-D-Galactose 1-phosphate. ATP + alpha-D-Galactose <=> ADP + alpha-D-Galactose 1-phosphate (R01092, EC 2.7.1.6). Catalysed by galactokinase: KLTH0A01936g.
(2) alpha-D-Galactose 1-phosphate => UDP-alpha-D-galactose. UDP-glucose + alpha-D-Galactose 1-phosphate <=> D-Glucose 1-phosphate + UDP-alpha-D-galactose (R00955, EC 2.7.7.12). Catalysed by UDPglucose--hexose-1-phosphate uridylyltransferase: KLTH0A01980g.

Further reactions:
* D-Fructose 6-phosphate <=> D-Mannose 6-phosphate. D-Mannose 6-phosphate <=> D-Fructose 6-phosphate (R00772, EC 5.3.1.8). Catalysed by mannose-6-phosphate isomerase: KLTH0F13134g.
* N-Acetyl-alpha-D-galactosamine 1-phosphate => UDP-N-acetyl-D-galactosamine. UTP + N-Acetyl-alpha-D-galactosamine 1-phosphate <=> Diphosphate + UDP-N-acetyl-D-galactosamine (R10183, EC 2.7.7.83). Catalysed by UDP-N-acetylglucosamine/UDP-N-acetylgalactosamine diphosphorylase: KLTH0F09900g.
* myo-Inositol => D-Glucuronate. myo-Inositol + Oxygen <=> D-Glucuronate + H2O (R01184, EC 1.13.99.1). Catalysed by inositol oxygenase: KLTH0E07260g.
* UDP-glucose <=> UDP-alpha-D-galactose (R00291, EC 5.1.3.2). Catalysed by UDP-glucose 4-epimerase: KLTH0A01958g.
* alpha-D-Glucose 6-phosphate <=> D-Fructose 6-phosphate (R13199, EC 5.3.1.9). Catalysed by glucose-6-phosphate isomerase: KLTH0E12672g.
* D-Fructose => D-Fructose 6-phosphate. ATP + D-Fructose <=> ADP + D-Fructose 6-phosphate (R00760, EC 2.7.1.1). Catalysed by hexokinase: KLTH0D16522g, KLTH0F01144g, KLTH0G00440g.
* D-Glucosamine => D-Glucosamine 6-phosphate. ATP + D-Glucosamine <=> ADP + D-Glucosamine 6-phosphate (R01961, EC 2.7.1.1). Catalysed by hexokinase: KLTH0D16522g, KLTH0F01144g, KLTH0G00440g.

Modules complete in this genome:
* UDP-Glc biosynthesis, Glc => UDP-Glc (M00549)
* UDP-Gal biosynthesis, Gal => UDP-Gal (M00554)
* UDP-GlcNAc biosynthesis, eukaryotes, Fru-6P => UDP-GlcNAc (M00892)
* GDP-Man biosynthesis, Man => GDP-Man (M01015)
* GDP-Man biosynthesis, Fru-6P => GDP-Man (M01000)
